Pathway: Metabolic pathways - Brevibacillus formosus (part 8 of 8)
KEGG pathway bfm01100
Organism: Brevibacillus formosus (Prokaryotes > Bacteria > Bacilli > Brevibacillus)
The steps and any description are KEGG's general ones. This genome's genes are matched to them by orthology.

Further reactions:
* CDP-diacylglycerol + Phosphatidylglycerol <=> Cardiolipin. Phosphatidylglycerol + CDP-diacylglycerol <=> Cardiolipin + CMP (R02030, EC 2.7.8.41). Catalysed by cardiolipin synthase (CMP-forming): BP422_22795.
* Cardiolipin <=> Phosphatidylglycerol. 2 Phosphatidylglycerol <=> Cardiolipin + Glycerol (R07390, EC 2.7.8.-). Catalysed by cardiolipin synthase A/B: BP422_23585.
* D-Glucose 6-phosphate <=> D-Glucose. ATP + D-Glucose <=> ADP + D-Glucose 6-phosphate (R00299, EC 2.7.1.2). Catalysed by glucokinase: BP422_03770, BP422_10110, BP422_24600, BP422_28980.
* D-Glucose 6-phosphate <=> D-Fructose 6-phosphate (R00771, EC 5.3.1.9). Catalysed by glucose-6-phosphate isomerase: BP422_29795; glucose/mannose-6-phosphate isomerase: BP422_24610.
* D-Ornithine <=> 5-Amino-2-oxopentanoic acid. D-Ornithine + 2-Oxo acid <=> 5-Amino-2-oxopentanoic acid + D-Amino acid (R02459, EC 2.6.1.21). Catalysed by D-alanine transaminase: BP422_06710.
* Glutathione <=> Cys-Gly. Glutathione + H2O <=> Cys-Gly + L-Glutamate (R00494, EC 3.4.19.13). Catalysed by gamma-glutamyltranspeptidase / glutathione hydrolase: BP422_13680, BP422_28390.
* Glutathione <=> (5-L-Glutamyl)-L-amino acid. Glutathione + L-Amino acid <=> Cys-Gly + (5-L-Glutamyl)-L-amino acid (R01262, EC 2.3.2.2). Catalysed by gamma-glutamyltranspeptidase / glutathione hydrolase: BP422_13680, BP422_28390.
* R-S-Glutathione <=> R-S-Cysteinylglycine. R-S-Glutathione + H2O <=> R-S-Cysteinylglycine + L-Glutamate (R03916, EC 2.3.2.2). Catalysed by gamma-glutamyltranspeptidase / glutathione hydrolase: BP422_13680, BP422_28390.
* Glutathione disulfide <=> Glutathione. Hydrogen peroxide + 2 Glutathione <=> Glutathione disulfide + 2 H2O (R00274, EC 1.11.1.9). Catalysed by glutathione peroxidase: BP422_14725.
* Nitroalkane <=> Nitrite. Ethylnitronate + Oxygen + Reduced FMN <=> Acetaldehyde + Nitrite + FMN + H2O (R00025, EC 1.13.12.16). Catalysed by nitronate monooxygenase: BP422_08995, BP422_18105.
* Peptide <=> L-Proline. Peptide + H2O <=> L-Proline + Peptide (R00135, EC 3.4.11.5). Catalysed by proline iminopeptidase: BP422_19095.
* (R)-Malate <=> Pyruvate. (R)-Malate + NAD+ <=> Pyruvate + CO2 + NADH + H+ (R00215, EC 1.1.1.83). Catalysed by tartrate dehydrogenase/decarboxylase / D-malate dehydrogenase: BP422_23820.
* L-Asparagine <=> L-Aspartate. L-Asparagine + H2O <=> L-Aspartate + Ammonia (R00485, EC 3.5.1.1). Catalysed by L-asparaginase: BP422_07380.
* Formamide <=> Ammonia. Formamide + H2O <=> Formate + Ammonia (R00524, EC 3.5.1.49). Catalysed by formamidase: BP422_15040.
* Nitrile <=> Ammonia. Nitrile + 2 H2O <=> Carboxylate + Ammonia (R00540, EC 3.5.5.1). Catalysed by nitrilase: BP422_21880.
* L-Asparagine <=> L-Aspartate. ATP + L-Aspartate + L-Glutamine + H2O <=> AMP + Diphosphate + L-Asparagine + L-Glutamate (R00578, EC 6.3.5.4). Catalysed by asparagine synthase (glutamine-hydrolysing): BP422_05130, BP422_15305.
* ITP <=> IDP. ITP + H2O <=> IDP + Orthophosphate (R00719, EC 3.6.1.73). Catalysed by inosine/xanthosine triphosphatase: BP422_16385.
* ITP <=> IMP. ITP + H2O <=> IMP + Diphosphate (R00720, EC 3.6.1.66). Catalysed by XTP/dITP diphosphohydrolase: BP422_04130.
* ITP <=> IDP. ATP + IDP <=> ADP + ITP (R00722, EC 2.7.4.6). Catalysed by nucleoside-diphosphate kinase: BP422_07555.
* Ethanol <=> Acetaldehyde. Ethanol + NAD+ <=> Acetaldehyde + NADH + H+ (R00754, EC 1.1.1.1). Catalysed by S-(hydroxymethyl)glutathione dehydrogenase / alcohol dehydrogenase: BP422_29345; alcohol dehydrogenase, propanol-preferring: BP422_18955.
* D-Ribose <=> D-Ribose 5-phosphate. ATP + D-Ribose <=> ADP + D-Ribose 5-phosphate (R01051, EC 2.7.1.15). Catalysed by ribokinase: BP422_17830.
* ADP-ribose <=> D-Ribose 5-phosphate. ADP-ribose + H2O <=> AMP + D-Ribose 5-phosphate (R01054, EC 3.6.1.13, 3.6.1.-). Catalysed by ADP-ribose diphosphatase: BP422_07085.
* Butanal <=> Butanoyl-CoA. Butanal + CoA + NAD+ <=> Butanoyl-CoA + NADH + H+ (R01172, EC 1.2.1.10). Catalysed by acetaldehyde dehydrogenase (acetylating): BP422_23730; acetaldehyde dehydrogenase: BP422_09715.
* O-Acetyl-L-homoserine <=> L-Homocysteine. O-Acetyl-L-homoserine + Hydrogen sulfide <=> L-Homocysteine + Acetate (R01287, EC 2.5.1.49). Catalysed by O-acetylhomoserine (thiol)-lyase: BP422_27770.
* Acyl-[acyl-carrier protein] <=> trans-2,3-Dehydroacyl-[acyl-carrier protein]. Acyl-[acyl-carrier protein] + NADP+ <=> trans-2,3-Dehydroacyl-[acyl-carrier protein] + NADPH + H+ (R01404, EC 1.3.1.10, 1.3.1.104). Catalysed by enoyl-[acyl-carrier protein] reductase I: BP422_15850; enoyl-[acyl-carrier protein] reductase III: BP422_00280.
* Cob(I)alamin <=> Cobamide coenzyme. ATP + Cob(I)alamin <=> Triphosphate + Cobamide coenzyme (R01492, EC 2.5.1.17). Catalysed by cob(I)alamin adenosyltransferase: BP422_00545; cob(I)alamin adenosyltransferase: BP422_01435.
* Deoxycytidine <=> dCMP. dCMP + H2O <=> Deoxycytidine + Orthophosphate (R01664, EC 3.1.3.5, 3.1.3.-). Catalysed by 5'/3'-nucleotidase: BP422_15905; pyrimidine 5'-nucleotidase: BP422_30015; 5'-nucleotidase / UDP-sugar diphosphatase: BP422_04230.
* Deoxycytidine <=> dCMP. ATP + Deoxycytidine <=> ADP + dCMP (R01666, EC 2.7.1.74). Catalysed by deoxyadenosine/deoxycytidine kinase: BP422_05860.
* Butanoic acid <=> Butanoyl-CoA. Butanoyl-CoA + Acetate <=> Butanoic acid + Acetyl-CoA (R01179, EC 2.8.3.8). Catalysed by acetate CoA/acetoacetate CoA-transferase alpha subunit: BP422_05610, BP422_06195; acetate CoA/acetoacetate CoA-transferase beta subunit: BP422_05615, BP422_06200.
* (R)-S-Lactoylglutathione <=> (R)-Lactate. (R)-S-Lactoylglutathione + H2O <=> Glutathione + (R)-Lactate (R01736, EC 3.1.2.6). Catalysed by hydroxyacylglutathione hydrolase: BP422_14655.
* 2-Keto-D-gluconic acid <=> D-Gluconic acid. D-Gluconic acid + FAD <=> 2-Keto-D-gluconic acid + FADH2 (R01741, EC 1.1.99.3). Catalysed by gluconate 2-dehydrogenase alpha chain: BP422_23385; gluconate 2-dehydrogenase gamma chain: BP422_23390.
* O-Acetyl-L-homoserine <=> L-Homoserine. Acetyl-CoA + L-Homoserine <=> CoA + O-Acetyl-L-homoserine (R01776, EC 2.3.1.31). Catalysed by homoserine O-succinyltransferase/O-acetyltransferase: BP422_29600.
* O-Acetyl-L-homoserine <=> L-Homocysteine. O-Acetyl-L-homoserine + Thiosulfate + Thioredoxin + H+ <=> L-Homocysteine + Sulfite + Thioredoxin disulfide + Acetate (R02026). Catalysed by cystathionine gamma-synthase: BP422_09775, BP422_14695; O-acetylhomoserine (thiol)-lyase: BP422_27770.
* N-Methylhistamine <=> Methylimidazole acetaldehyde. N-Methylhistamine + H2O + Oxygen <=> Methylimidazole acetaldehyde + Ammonia + Hydrogen peroxide (R04674, EC 1.4.3.4). Catalysed by monoamine oxidase: BP422_15240.
* (S)-Lactaldehyde <=> Methylglyoxal. (S)-Lactaldehyde + NADP+ <=> Methylglyoxal + NADPH + H+ (R02260, EC 1.1.1.283). Catalysed by methylglyoxal/glyoxal reductase: BP422_16830, BP422_18575.
* Nicotinamide-beta-riboside <=> Nicotinamide. Nicotinamide-beta-riboside + Orthophosphate <=> Nicotinamide + alpha-D-Ribose 1-phosphate (R02294, EC 2.4.2.1). Catalysed by purine-nucleoside phosphorylase: BP422_07120; purine-nucleoside phosphorylase: BP422_10180.
* Nicotinamide-beta-riboside <=> Nicotinamide D-ribonucleotide. Nicotinamide D-ribonucleotide + H2O <=> Nicotinamide-beta-riboside + Orthophosphate (R02323, EC 3.1.3.5). Catalysed by 5'/3'-nucleotidase: BP422_15905; 5'-nucleotidase / UDP-sugar diphosphatase: BP422_04230.
* Nicotinamide D-ribonucleotide <=> NAD+. ATP + Nicotinamide D-ribonucleotide <=> Diphosphate + NAD+ (R00137, EC 2.7.7.1, 2.7.7.18). Catalysed by nicotinate-nucleotide adenylyltransferase: BP422_00860, BP422_05095; HTH-type transcriptional regulator, transcriptional repressor of NAD biosynthesis genes: BP422_02870.
* Nicotinamide-beta-riboside <=> Nicotinamide D-ribonucleotide. ATP + Nicotinamide-beta-riboside <=> ADP + Nicotinamide D-ribonucleotide (R02324, EC 2.7.1.22). Catalysed by HTH-type transcriptional regulator, transcriptional repressor of NAD biosynthesis genes: BP422_02870.
* Deoxycytidine <=> Deoxyuridine. Deoxycytidine + H2O <=> Deoxyuridine + Ammonia (R02485, EC 3.5.4.5). Catalysed by cytidine deaminase: BP422_05445.
* Deoxyuridine <=> dUMP. ATP + Deoxyuridine <=> ADP + dUMP (R02099, EC 2.7.1.21). Catalysed by thymidine kinase: BP422_23075.
* Deoxyuridine <=> dUMP. dUMP + H2O <=> Deoxyuridine + Orthophosphate (R02102, EC 3.1.3.5, 3.1.3.-). Catalysed by 5'/3'-nucleotidase: BP422_15905; pyrimidine 5'-nucleotidase: BP422_30015; 5'-nucleotidase / UDP-sugar diphosphatase: BP422_04230.
* Deoxyuridine <=> Uracil. Deoxyuridine + Orthophosphate <=> Uracil + 2-Deoxy-D-ribose 1-phosphate (R02484, EC 2.4.2.2, 2.4.2.3, 2.4.2.1). Catalysed by pyrimidine-nucleoside phosphorylase: deoA; uridine phosphorylase: BP422_23490; purine-nucleoside phosphorylase: BP422_07120; purine-nucleoside phosphorylase: BP422_10180.
* (R)-S-Lactoylglutathione <=> Methylglyoxal. (R)-S-Lactoylglutathione <=> Glutathione + Methylglyoxal (R02530, EC 4.4.1.5). Catalysed by lactoylglutathione lyase: BP422_02690, BP422_09045, BP422_20595.
* beta-D-Fructose 6-phosphate <=> alpha-D-Glucose 6-phosphate. alpha-D-Glucose 6-phosphate <=> beta-D-Fructose 6-phosphate (R02740, EC 5.3.1.9). Catalysed by glucose-6-phosphate isomerase: BP422_29795; glucose/mannose-6-phosphate isomerase: BP422_24610.
* 2-Deoxy-D-ribose 1-phosphate <=> 2-Deoxy-D-ribose 5-phosphate (R02749, EC 5.4.2.7). Catalysed by phosphopentomutase: BP422_07115.
* 2-Deoxy-D-ribose 5-phosphate <=> D-Glyceraldehyde 3-phosphate. 2-Deoxy-D-ribose 5-phosphate <=> D-Glyceraldehyde 3-phosphate + Acetaldehyde (R01066, EC 4.1.2.4). Catalysed by deoxyribose-phosphate aldolase: BP422_05295.
* 2-Deoxy-D-ribose 5-phosphate <=> Deoxyribose. 2-Deoxy-D-ribose 5-phosphate + ADP <=> Deoxyribose + ATP (R02750, EC 2.7.1.15). Catalysed by ribokinase: BP422_17830.
* 3-Oxoacyl-[acyl-carrier protein] <=> (3R)-3-Hydroxyacyl-[acyl-carrier protein]. (3R)-3-Hydroxyacyl-[acyl-carrier protein] + NADP+ <=> 3-Oxoacyl-[acyl-carrier protein] + NADPH + H+ (R02767, EC 1.1.1.100). Catalysed by 3-oxoacyl-[acyl-carrier protein] reductase: BP422_07850, BP422_10395, BP422_12420, BP422_13480, BP422_15030, fabG.
* UDP-N-acetylmuramoyl-L-alanine <=> UDP-N-acetylmuramoyl-L-alanyl-D-glutamate. ATP + UDP-N-acetylmuramoyl-L-alanine + D-Glutamate <=> ADP + Orthophosphate + UDP-N-acetylmuramoyl-L-alanyl-D-glutamate (R02783, EC 6.3.2.9). Catalysed by UDP-N-acetylmuramoylalanine--D-glutamate ligase: BP422_14505.
* UDP-N-acetylmuramoyl-L-alanyl-gamma-D-glutamyl-L-lysine <=> UDPMurNAc(oyl-L-Ala-D-gamma-Glu-L-Lys-D-Ala-D-Ala). ATP + UDP-N-acetylmuramoyl-L-alanyl-gamma-D-glutamyl-L-lysine + D-Alanyl-D-alanine <=> ADP + Orthophosphate + UDPMurNAc(oyl-L-Ala-D-gamma-Glu-L-Lys-D-Ala-D-Ala) (R04573, EC 6.3.2.10). Catalysed by UDP-N-acetylmuramoyl-tripeptide--D-alanyl-D-alanine ligase: BP422_04950, BP422_05380.
* UDPMurNAc(oyl-L-Ala-D-gamma-Glu-L-Lys-D-Ala-D-Ala) <=> MurAc(oyl-L-Ala-D-gamma-Glu-L-Lys-D-Ala-D-Ala)-diphospho-undecaprenol. UDPMurNAc(oyl-L-Ala-D-gamma-Glu-L-Lys-D-Ala-D-Ala) + di-trans,poly-cis-Undecaprenyl phosphate <=> UMP + MurAc(oyl-L-Ala-D-gamma-Glu-L-Lys-D-Ala-D-Ala)-diphospho-undecaprenol (R05629, EC 2.7.8.13). Catalysed by phospho-N-acetylmuramoyl-pentapeptide-transferase: BP422_14510.
* MurAc(oyl-L-Ala-D-gamma-Glu-L-Lys-D-Ala-D-Ala)-diphospho-undecaprenol <=> Undecaprenyl-diphospho-N-acetylmuramoyl-(N-acetylglucosamine)-L-alanyl-gamma-D-glutamyl-L-lysyl-D-alanyl-D-alanine. MurAc(oyl-L-Ala-D-gamma-Glu-L-Lys-D-Ala-D-Ala)-diphospho-undecaprenol + UDP-N-acetyl-alpha-D-glucosamine <=> Undecaprenyl-diphospho-N-acetylmuramoyl-(N-acetylglucosamine)-L-alanyl-gamma-D-glutamyl-L-lysyl-D-alanyl-D-alanine + UDP (R05662, EC 2.4.1.227). Catalysed by UDP-N-acetylglucosamine--N-acetylmuramyl-(pentapeptide) pyrophosphoryl-undecaprenol N-acetylglucosamine transferase: BP422_14495.
* XTP <=> Xanthosine 5'-phosphate. XTP + H2O <=> Xanthosine 5'-phosphate + Diphosphate (R02720, EC 3.6.1.66). Catalysed by XTP/dITP diphosphohydrolase: BP422_04130.
* 5-Hydroxyindoleacetaldehyde <=> Serotonin. Serotonin + H2O + Oxygen <=> 5-Hydroxyindoleacetaldehyde + Ammonia + Hydrogen peroxide (R02908, EC 1.4.3.4). Catalysed by monoamine oxidase: BP422_15240.
* Pantetheine <=> Pantetheine 4'-phosphate. ATP + Pantetheine <=> ADP + Pantetheine 4'-phosphate (R02971, EC 2.7.1.33). Catalysed by type I pantothenate kinase: BP422_01690; type III pantothenate kinase: BP422_26000.
* UDP-N-acetylmuramoyl-L-alanine <=> UDP-N-acetylmuramate. ATP + UDP-N-acetylmuramate + L-Alanine <=> ADP + Orthophosphate + UDP-N-acetylmuramoyl-L-alanine (R03193, EC 6.3.2.8). Catalysed by UDP-N-acetylmuramate--alanine ligase: BP422_04310.
* O-Acetyl-L-homoserine <=> L-Cystathionine. O-Acetyl-L-homoserine + L-Cysteine <=> L-Cystathionine + Acetate (R03217, EC 2.5.1.48). Catalysed by cystathionine gamma-synthase: BP422_09775, BP422_14695.
* 3-Hydroxyphenylacetate <=> 3,4-Dihydroxyphenylacetate. 3-Hydroxyphenylacetate + Oxygen + NADH + H+ <=> 3,4-Dihydroxyphenylacetate + NAD+ + H2O (R03299, EC 1.14.14.9). Catalysed by anthranilate 3-monooxygenase (FAD) / 4-hydroxyphenylacetate 3-monooxygenase: BP422_09685.
* 2-Carboxy-2,5-dihydro-5-oxofuran-2-acetate <=> 2-Oxo-2,3-dihydrofuran-5-acetate. 2-Carboxy-2,5-dihydro-5-oxofuran-2-acetate <=> 2-Oxo-2,3-dihydrofuran-5-acetate + CO2 (R03470, EC 4.1.1.44). Catalysed by 4-carboxymuconolactone decarboxylase: BP422_02570, BP422_10350, BP422_18855, BP422_24860.
* 2',3'-Cyclic AMP <=> 3'-AMP. 2',3'-Cyclic AMP + H2O <=> 3'-AMP (R03537, EC 3.1.4.16). Catalysed by 2',3'-cyclic-nucleotide 2'-phosphodiesterase / 3'-nucleotidase: BP422_04485, BP422_23930; 2',3'-cyclic-nucleotide 2'-phosphodiesterase: BP422_12365.
* 3'-AMP <=> Adenosine. 3'-AMP + H2O <=> Adenosine + Orthophosphate (R01562, EC 3.1.3.6). Catalysed by 2',3'-cyclic-nucleotide 2'-phosphodiesterase / 3'-nucleotidase: BP422_04485, BP422_23930; 5'/3'-nucleotidase: BP422_15905.
* 2',3'-Cyclic UMP <=> 3'-UMP. 2',3'-Cyclic UMP + H2O <=> 3'-UMP (R03538, EC 3.1.4.16). Catalysed by 2',3'-cyclic-nucleotide 2'-phosphodiesterase / 3'-nucleotidase: BP422_04485, BP422_23930; 2',3'-cyclic-nucleotide 2'-phosphodiesterase: BP422_12365.
* 3'-UMP <=> Uridine. 3'-UMP + H2O <=> Uridine + Orthophosphate (R01877, EC 3.1.3.6). Catalysed by 2',3'-cyclic-nucleotide 2'-phosphodiesterase / 3'-nucleotidase: BP422_04485, BP422_23930; 5'/3'-nucleotidase: BP422_15905.
* Carbamate <=> Carbamoyl phosphate. ATP + Carbamate <=> ADP + Carbamoyl phosphate (R01395, EC 6.3.5.5). Catalysed by carbamoyl-phosphate synthase large subunit: BP422_14205, BP422_16915, BP422_22510; carbamoyl-phosphate synthase small subunit: BP422_14210, BP422_22515.
* D-Allose 6-phosphate <=> D-Allulose 6-phosphate (R09030, EC 5.3.1.6). Catalysed by ribose 5-phosphate isomerase B: BP422_23030.
* L-Selenocysteine <=> L-Alanine + Hydrogen selenide. L-Selenocysteine + Reduced acceptor <=> Hydrogen selenide + L-Alanine + Acceptor (R03599, EC 4.4.1.16). Catalysed by cysteine desulfurase / selenocysteine lyase: BP422_20100.
* Glutaminyl-tRNA <=> L-Glutamine. ATP + L-Glutamine + tRNA(Gln) <=> AMP + Diphosphate + Glutaminyl-tRNA (R03652, EC 6.1.1.18). Catalysed by glutaminyl-tRNA synthetase: BP422_23430.
* Aminoacetone <=> Methylglyoxal. Aminoacetone + H2O + Oxygen <=> Methylglyoxal + Ammonia + Hydrogen peroxide (R02529, EC 1.4.3.4). Catalysed by monoamine oxidase: BP422_15240.
* Phylloquinone <=> Phylloquinol. Phylloquinone + NADH + H+ <=> Phylloquinol + NAD+ (R03816, EC 1.6.5.2). Catalysed by NAD(P)H dehydrogenase (quinone): BP422_02255; NAD(P)H dehydrogenase (quinone): BP422_15075.
* Glutaminyl-tRNA <=> L-Glutamyl-tRNA(Gln). Glutaminyl-tRNA + L-Glutamate + Orthophosphate + ADP <=> L-Glutamyl-tRNA(Gln) + L-Glutamine + ATP + H2O (R03905, EC 6.3.5.7). Catalysed by aspartyl-tRNA(Asn)/glutamyl-tRNA(Gln) amidotransferase subunit A: gatA (BP422_28930).
* L-Glutamyl-tRNA(Gln) <=> L-Glutamate. ATP + L-Glutamate + tRNA(Gln) <=> AMP + Diphosphate + L-Glutamyl-tRNA(Gln) (R03651, EC 6.1.1.24). Catalysed by nondiscriminating glutamyl-tRNA synthetase: BP422_26395.
* 2',3'-Cyclic CMP <=> 3'-CMP. 2',3'-Cyclic CMP + H2O <=> 3'-CMP (R03929, EC 3.1.4.16). Catalysed by 2',3'-cyclic-nucleotide 2'-phosphodiesterase / 3'-nucleotidase: BP422_04485, BP422_23930; 2',3'-cyclic-nucleotide 2'-phosphodiesterase: BP422_12365.
* 3'-CMP <=> Cytidine. 3'-CMP + H2O <=> Cytidine + Orthophosphate (R02370, EC 3.1.3.6). Catalysed by 2',3'-cyclic-nucleotide 2'-phosphodiesterase / 3'-nucleotidase: BP422_04485, BP422_23930; 5'/3'-nucleotidase: BP422_15905.
* 3-Hydroxyisovaleryl-CoA <=> 3-Methylcrotonyl-CoA. 3-Hydroxyisovaleryl-CoA <=> 3-Methylcrotonyl-CoA + H2O (R04137, EC 4.2.1.17). Catalysed by enoyl-CoA hydratase: BP422_20775.
* 2-Aminoethylphosphonate <=> Phosphonoacetaldehyde. 2-Aminoethylphosphonate + Pyruvate <=> Phosphonoacetaldehyde + L-Alanine (R04152, EC 2.6.1.37). Catalysed by 2-aminoethylphosphonate-pyruvate transaminase: BP422_18145.
* (2S,3S)-3-Hydroxy-2-methylbutanoyl-CoA <=> 2-Methylbut-2-enoyl-CoA. (2S,3S)-3-Hydroxy-2-methylbutanoyl-CoA <=> 2-Methylbut-2-enoyl-CoA + H2O (R04204, EC 4.2.1.17). Catalysed by enoyl-CoA hydratase: BP422_20775.
* 2-Methylbut-2-enoyl-CoA <=> (S)-2-Methylbutanoyl-CoA. (S)-2-Methylbutanoyl-CoA + Acceptor <=> 2-Methylbut-2-enoyl-CoA + Reduced acceptor (R03172, EC 1.3.8.1). Catalysed by butyryl-CoA dehydrogenase: BP422_23155.
* 5-Hydroxykynurenamine <=> 4,6-Dihydroxyquinoline. 5-Hydroxykynurenamine + H2O + Oxygen <=> 4,6-Dihydroxyquinoline + Ammonia + Hydrogen peroxide + H2O (R04908, EC 1.4.3.4). Catalysed by monoamine oxidase: BP422_15240.
* L-Selenocysteine <=> L-Selenocystathionine. O-Phosphorylhomoserine + L-Selenocysteine <=> L-Selenocystathionine + Orthophosphate (R04944, EC 2.5.1.48). Catalysed by cystathionine gamma-synthase: BP422_09775, BP422_14695.
* L-Selenocystathionine <=> Selenohomocysteine. L-Selenocystathionine + H2O <=> Selenohomocysteine + Ammonia + Pyruvate (R04941, EC 4.4.1.13). Catalysed by cysteine-S-conjugate beta-lyase: BP422_14690; cysteine-S-conjugate beta-lyase: BP422_06465.
* Selenohomocysteine <=> L-Selenomethionine. Selenohomocysteine + 5-Methyltetrahydropteroyltri-L-glutamate <=> L-Selenomethionine + Tetrahydropteroyltri-L-glutamate (R09365, EC 2.1.1.13, 2.1.1.14). Catalysed by 5-methyltetrahydrofolate--homocysteine methyltransferase: BP422_06250; 5-methyltetrahydropteroyltriglutamate--homocysteine methyltransferase: BP422_10800; methionine synthase / methylenetetrahydrofolate reductase (NADH): BP422_06255.
* L-Selenomethionine <=> Methaneselenol. L-Selenomethionine + H2O <=> Methaneselenol + Ammonia + 2-Oxobutanoate (R04770, EC 4.4.1.11). Catalysed by methionine-gamma-lyase: BP422_11490, BP422_23380.
* L-Selenomethionine <=> Selenomethionyl-tRNA(Met). ATP + L-Selenomethionine + tRNA(Met) <=> AMP + Diphosphate + Selenomethionyl-tRNA(Met) (R04773, EC 6.1.1.10). Catalysed by methionyl-tRNA synthetase: BP422_25750.
* L-Selenocysteine <=> L-Selenocystathionine. O-Succinyl-L-homoserine + L-Selenocysteine <=> L-Selenocystathionine + Succinate (R04946, EC 2.5.1.48). Catalysed by cystathionine gamma-synthase: BP422_09775, BP422_14695.
* 2',3'-Cyclic GMP <=> Guanosine 3'-phosphate. 2',3'-Cyclic GMP + H2O <=> Guanosine 3'-phosphate (R05135, EC 3.1.4.16). Catalysed by 2',3'-cyclic-nucleotide 2'-phosphodiesterase / 3'-nucleotidase: BP422_04485, BP422_23930; 2',3'-cyclic-nucleotide 2'-phosphodiesterase: BP422_12365.
* Guanosine 3'-phosphate <=> Guanosine. Guanosine 3'-phosphate + H2O <=> Guanosine + Orthophosphate (R02148, EC 3.1.3.6). Catalysed by 2',3'-cyclic-nucleotide 2'-phosphodiesterase / 3'-nucleotidase: BP422_04485, BP422_23930; 5'/3'-nucleotidase: BP422_15905.
* trans-3-Chloroallyl aldehyde <=> trans-3-Chloro-2-propene-1-ol. trans-3-Chloro-2-propene-1-ol + NAD+ <=> trans-3-Chloroallyl aldehyde + NADH + H+ (R05233, EC 1.1.1.1). Catalysed by S-(hydroxymethyl)glutathione dehydrogenase / alcohol dehydrogenase: BP422_29345; alcohol dehydrogenase, propanol-preferring: BP422_18955.
* cis-3-Chloroallyl aldehyde <=> cis-3-Chloro-2-propene-1-ol. cis-3-Chloro-2-propene-1-ol + NAD+ <=> cis-3-Chloroallyl aldehyde + NADH + H+ (R05234, EC 1.1.1.1). Catalysed by S-(hydroxymethyl)glutathione dehydrogenase / alcohol dehydrogenase: BP422_29345; alcohol dehydrogenase, propanol-preferring: BP422_18955.
* Chloroacetic acid <=> Glycolate. Chloroacetic acid + H2O <=> Glycolate + Hydrochloric acid (R05287, EC 3.8.1.2). Catalysed by 2-haloacid dehalogenase: BP422_11000.
* L-Allothreonine <=> Glycine. L-Allothreonine <=> Glycine + Acetaldehyde (R06171, EC 4.1.2.48). Catalysed by threonine aldolase: BP422_11630.
* (R,R)-Tartaric acid <=> 2-Hydroxy-3-oxosuccinate. (R,R)-Tartaric acid + NAD+ <=> 2-Hydroxy-3-oxosuccinate + NADH + H+ (R06180, EC 1.1.1.93). Catalysed by tartrate dehydrogenase/decarboxylase / D-malate dehydrogenase: BP422_23820.
* (R)-Lipoate <=> Lipoyl-AMP. ATP + (R)-Lipoate <=> Diphosphate + Lipoyl-AMP (R07770, EC 6.3.1.20). Catalysed by lipoate---protein ligase: BP422_19030.
* scyllo-Inositol <=> 2,4,6/3,5-Pentahydroxycyclohexanone. scyllo-Inositol + NADP+ <=> 2,4,6/3,5-Pentahydroxycyclohexanone + NADPH + H+ (R09954, EC 1.1.1.-). Catalysed by scyllo-inositol 2-dehydrogenase (NADP+): BP422_14145.
* (S)-2-Aminobutanoate <=> 2-Oxobutanoate. (S)-2-Aminobutanoate + 2-Oxoglutarate <=> 2-Oxobutanoate + L-Glutamate (R10991, EC 2.6.1.42). Catalysed by branched-chain amino acid aminotransferase: BP422_03115.
* (R)-Lipoate <=> Enzyme N6-(lipoyl)lysine. ATP + (R)-Lipoate + [Lipoyl-carrier protein]-L-lysine <=> Protein N6-(lipoyl)lysine + AMP + Diphosphate (R11143, EC 6.3.1.20). Catalysed by lipoate---protein ligase: BP422_19030.
* Oxamate <=> Oxalate. Oxamate + H2O <=> Oxalate + Ammonia (R11617, EC 3.5.1.126). Catalysed by oxamate amidohydrolase: BP422_23440.
* Acyl-[acyl-carrier protein] <=> Acyl phosphate. Acyl-[acyl-carrier protein] + Orthophosphate <=> Acyl phosphate + Acyl-carrier protein (R12240, EC 2.3.1.274). Catalysed by phosphate acyltransferase: BP422_13495.
* (R)-Lipoate <=> Lipoylprotein. ATP + (R)-Lipoate + Glycine cleavage system H <=> Lipoylprotein + AMP + Diphosphate (R12433, EC 6.3.1.20). Catalysed by lipoate---protein ligase: BP422_19030.
* Dihydrolipoate <=> Dihydrolipoyl-AMP. ATP + Dihydrolipoate <=> Dihydrolipoyl-AMP + Diphosphate (R12434). Catalysed by lipoate---protein ligase: BP422_19030.
* Acyl-[acyl-carrier protein] + Malonyl-[acyl-carrier protein] <=> 3-Oxoacyl-[acyl-carrier protein] + CO2 + Acyl-carrier protein (R02768, EC 2.3.1.179). Catalysed by 3-oxoacyl-[acyl-carrier-protein] synthase II: BP422_13470, BP422_17530.

Other genes on the map:
* BP422_22945: ATP synthase F0 subunit [K02108]
* BP422_22935: ATP synthase F0 subunit [K02109]
* BP422_22940: F0F1 ATP synthase subunit [K02110]
* BP422_22925: F0F1 ATP synthase subunit alpha [K02111; EC 7.1.2.2, 7.2.2.1]
* BP422_22915: F0F1 ATP synthase subunit beta [K02112; EC 7.1.2.2, 7.2.2.1]
* BP422_22930: ATP synthase F1 subunit delta [K02113]
* BP422_22910: F0F1 ATP synthase subunit epsilon [K02114]
* BP422_22920: F0F1 ATP synthase subunit gamma [K02115]
* BP422_20830: cytochrome c oxidase subunit I [K02274; EC 7.1.1.9]
* BP422_27535: cytochrome [K02274; EC 7.1.1.9]
* BP422_20835: cytochrome c oxidase subunit II [K02275; EC 7.1.1.9]
* BP422_27530: cytochrome [K02275; EC 7.1.1.9]
* BP422_20825: cytochrome (ubi)quinol oxidase subunit III [K02276; EC 7.1.1.9]
* BP422_20820: cytochrome [K02277; EC 7.1.1.9]
* BP422_01240: cytochrome o ubiquinol oxidase subunit III [K02299]
* BP422_01245: cytochrome o ubiquinol oxidase subunit IV [K02300]
* BP422_18430: glucosamine-6-phosphate deaminase [K02564; EC 3.5.99.6]
* BP422_16575: penicillin-binding protein [K03693]
* BP422_04440: pyridine nucleotide-disulfide oxidoreductase [K03885; EC 1.6.5.9]
* BP422_19590: FAD-dependent oxidoreductase [K03885; EC 1.6.5.9]
* BP422_21455: pyridine nucleotide-disulfide oxidoreductase [K03885; EC 1.6.5.9]
* BP422_07660: menaquinol-cytochrome [K03886; EC 7.1.1.8]
* BP422_07665: cytochrome b6 [K03887; EC 7.1.1.8]
* BP422_07670: cytochrome [K03888; EC 7.1.1.8]
* BP422_08175: penicillin-binding protein [K04478; EC 2.4.99.28]
* BP422_19120: penicillin-binding protein [K05515; EC 3.4.16.4]
* BP422_07165: D-alanyl-D-alanine carboxypeptidase [K07258; EC 3.4.16.4]
* BP422_07250: peptidase S11 [K07258; EC 3.4.16.4]
* BP422_10195: peptidase S11 [K07258; EC 3.4.16.4]
* BP422_25365: D-alanyl-D-alanine carboxypeptidase [K07258; EC 3.4.16.4]
* BP422_10570: peptidase S13 [K07259; EC 3.4.16.4, 3.4.21.-]
* BP422_08570: peptidase M15 [K07260; EC 3.4.17.14]
* BP422_13675: peptidase [K07260; EC 3.4.17.14]
* BP422_28585: D-Ala-D-Ala carboxypeptidase VanY [K07260; EC 3.4.17.14]
* BP422_14525: penicillin-binding protein [K08724]
* BP422_17165: penicillin-binding protein [K12555; EC 2.4.99.28, 3.4.16.4]
* BP422_21580: thiosulfate dehydrogenase (quinone) large subunit [K16937; EC 1.8.5.2]
* BP422_28595: peptidase [K18866; EC 3.4.13.22, 3.4.17.14]
* BP422_23225: carboxypeptidase [K21464; EC 2.4.99.28, 3.4.16.4]
* BP422_04360: penicillin-binding protein [K21465]
* BP422_01850: penicillin-binding protein [K21469; EC 3.4.16.4]
* BP422_02805: serine hydrolase [K21469; EC 3.4.16.4]
* BP422_05355: acyl carrier protein [K24111]

Modules complete in this genome:
* Lysine biosynthesis, DAP aminotransferase pathway, aspartate => lysine (M00527)
* Valine/isoleucine biosynthesis, pyruvate => valine / 2-oxobutanoate => isoleucine (M00019)
* Cysteine biosynthesis, serine => cysteine (M00021)
* Shikimate pathway, phosphoenolpyruvate + erythrose-4P => chorismate (M00022)
* C10-C20 isoprenoid biosynthesis, bacteria (M00364)
* Histidine biosynthesis, PRPP => histidine (M00026)
* Ornithine biosynthesis, glutamate => ornithine (M00028)
* Pyrimidine degradation, uracil => beta-alanine, thymine => 3-aminoisobutanoate (M00046)
* De novo purine biosynthesis, PRPP + glutamine => IMP (M00048)
* Adenine ribonucleotide biosynthesis, IMP => ADP,ATP (M00049)
* Guanine ribonucleotide biosynthesis, IMP => GDP,GTP (M00050)
* Pyrimidine ribonucleotide biosynthesis, UMP => UDP/UTP,CDP/CTP (M00052)
* Deoxyribonucleotide biosynthesis, ADP/GDP/CDP/UDP => dATP/dGTP/dCTP/dUTP (M00053)
* Methionine salvage pathway (M00034)
* beta-Oxidation, acyl-CoA synthesis (M00086)
* Polyamine biosynthesis, arginine => agmatine => putrescine => spermidine (M00133)
* C1-unit interconversion, prokaryotes (M00140)
* Histidine degradation, histidine => N-formiminoglutamate => glutamate (M00045)
* Citrate cycle, first carbon oxidation, oxaloacetate => 2-oxoglutarate (M00010)
* Citrate cycle, second carbon oxidation, 2-oxoglutarate => oxaloacetate (M00011)
* Glyoxylate cycle (M00012)
* Glycolysis, core module involving three-carbon compounds (M00002)
* Gluconeogenesis, oxaloacetate => fructose-6P (M00003)
* PRPP biosynthesis, ribose-5P => PRPP (M00005)
* Glycolysis (Embden-Meyerhof pathway), glucose => pyruvate (M00001)
* NAD biosynthesis, aspartate => quinolinate => NAD (M00115)
* Pantothenate biosynthesis, valine/L-aspartate => pantothenate (M00119)
* Pentose phosphate pathway, non-oxidative phase, fructose-6P => ribose-5P (M00007)
* Citrate cycle (TCA cycle, Krebs cycle) (M00009)
* Proline biosynthesis, glutamate => proline (M00015)
* Methionine biosynthesis, aspartate => homoserine => methionine (M00017)
* Threonine biosynthesis, aspartate => homoserine => threonine (M00018)
* Coenzyme A biosynthesis, pantothenate => CoA (M00120)
* Cobalamin biosynthesis, cobyrinate a,c-diamide => cobalamin (M00122)
* Biotin biosynthesis, pimeloyl-ACP/CoA => biotin (M00123)
* C5 isoprenoid biosynthesis, non-mevalonate pathway (M00096)
* Assimilatory sulfate reduction, sulfate => H2S (M00176)
* Cytochrome bc1 complex respiratory unit (M00151)
* Cytochrome c oxidase, prokaryotes (M00155)
* Glycine cleavage system (M00621)
* Assimilatory nitrate reduction, nitrate => ammonia (M00531)
* Isoleucine biosynthesis, threonine => 2-oxobutanoate => isoleucine (M00570)
* F-type ATPase, prokaryotes and chloroplasts (M00157)
* Phosphate acetyltransferase-acetate kinase pathway, acetyl-CoA => acetate (M00579)
* Leucine biosynthesis, 2-oxoisovalerate => 2-oxoisocaproate (M00432)
* Fatty acid biosynthesis, initiation (M00082)
* Pyruvate oxidation, pyruvate => acetyl-CoA (M00307)
* Phosphatidylethanolamine (PE) biosynthesis, PA => PS => PE (M00093)
* Arginine biosynthesis, ornithine => arginine (M00844)
* Lipoic acid biosynthesis, animals and bacteria, octanoyl-ACP => dihydrolipoyl-H => dihydrolipoyl-E2 (M00883)
* Molybdenum cofactor biosynthesis, GTP => molybdenum cofactor (M00880)
* Pyrimidine deoxyribonucleotide biosynthesis, UDP => dTTP (M00938)
* Staphylopine biosynthesis, L-histidine => staphylopine (M00949)
* Proline degradation, proline => glutamate (M00970)
* Proline metabolism (M00972)
* Heme biosynthesis, bacteria, glutamyl-tRNA => coproporphyrin III => heme (M00926)
* UDP-GlcNAc biosynthesis, prokaryotes, Fru-6P => UDP-GlcNAc (M00909)
* Pyridoxal phosphate biosynthesis, R5P + glyceraldehyde-3P + glutamine => pyridoxal-P (M00916)
* Thiamine salvage pathway, HMP/HET => TMP (M00899)
* UDP-MurNAc biosynthesis, Fru-6P => UDP-MurNAc (M00995)
* GDP-L-Fuc biosynthesis, GDP-Man => GDP-L-Fuc (M01016)
* PreQ1 biosynthesis, GTP => 7-Aminomethyl-7-deazaguanine (M00988)
* UDP-GlcA/GalA biosynthesis, UDP-Glc => UDP-GlcA => UDP-GalA (M00999)
* Petrobactin biosynthesis, spermidine => petrobactin (M01060)
* GDP-Man biosynthesis, Fru-6P => GDP-Man (M01000)
* GDP-D-Rha biosynthesis, GDP-Man => GDP-D-Rha (M01018)

Related pathways:
* Glycolysis / Gluconeogenesis; Citrate cycle (TCA cycle); Pentose phosphate pathway; Pentose and glucuronate interconversions; Fructose and mannose metabolism; Galactose metabolism; Ascorbate and aldarate metabolism; Fatty acid biosynthesis; Fatty acid degradation; Mycolic acid biosynthesis; Ubiquinone and other terpenoid-quinone biosynthesis; Oxidative phosphorylation; Arginine biosynthesis; Purine metabolism; Pyrimidine metabolism; Alanine, aspartate and glutamate metabolism; Glycine, serine and threonine metabolism; Monobactam biosynthesis; Cysteine and methionine metabolism; Valine, leucine and isoleucine degradation; Valine, leucine and isoleucine biosynthesis; Lysine biosynthesis; Lysine degradation; Arginine and proline metabolism; Carbapenem biosynthesis; Histidine metabolism; Tyrosine metabolism; Phenylalanine metabolism; Benzoate degradation; Tryptophan metabolism; Phenylalanine, tyrosine and tryptophan biosynthesis; Novobiocin biosynthesis; beta-Alanine metabolism; Taurine and hypotaurine metabolism; Phosphonate and phosphinate metabolism; Selenocompound metabolism; Cyanoamino acid metabolism; D-Amino acid metabolism; Glutathione metabolism; Starch and sucrose metabolism; Other glycan degradation; Amino sugar and nucleotide sugar metabolism; Streptomycin biosynthesis; Biosynthesis of various nucleotide sugars; O-Antigen repeat unit biosynthesis; Exopolysaccharide biosynthesis; Peptidoglycan biosynthesis; Teichoic acid biosynthesis; Glycerolipid metabolism; Inositol phosphate metabolism; Glycerophospholipid metabolism; Sulfoquinovose metabolism; alpha-Linolenic acid metabolism; Pyruvate metabolism; Dioxin degradation; Xylene degradation; Chloroalkane and chloroalkene degradation; Naphthalene degradation; Aminobenzoate degradation; Glyoxylate and dicarboxylate metabolism; Nitrotoluene degradation; Propanoate metabolism; Styrene degradation; Butanoate metabolism; C5-Branched dibasic acid metabolism; One carbon pool by folate; Methane metabolism; Carbon fixation by Calvin cycle; Other carbon fixation pathways; Thiamine metabolism; Riboflavin metabolism; Vitamin B6 metabolism; Nicotinate and nicotinamide metabolism; Pantothenate and CoA biosynthesis; Biotin metabolism; Lipoic acid metabolism; Folate biosynthesis; Porphyrin metabolism; Terpenoid backbone biosynthesis; Pinene, camphor and geraniol degradation; Nitrogen metabolism; Sulfur metabolism; Biosynthesis of various siderophores; Steroid degradation; Biosynthesis of various antibiotics; Biosynthesis of various plant secondary metabolites; Biosynthesis of siderophore group nonribosomal peptides
